iCBI665 (EarthToMooney/scRBA): Drug metabolism - other enzymes
Organism: an organism or community that the file does not name
3 reactions and 3 genes.
The model file names no subsystems; reactions are grouped by the subsystem or pathway that their identifiers have in BiGG, VMH, KEGG or MetaCyc, so a group may be only a fragment of its pathway.

1. 5-fluorouracil phosphoribosyltransferase, EC 2.7.1.48
   ATP + 5 Fluorouridine → H plus + ADP + 5 Fluorouridine monophosphate  (cytosol_0)
   Genes: CLO1313_RS09560_CDS_1
   KEGG R08232

2. 6-thioinosine 5'-monophosphate:NAD oxidoreductase, EC 1.1.1.205
   H2O + NAD + 6 Thioinosine 5 monophosphate → H plus + NADH + 6 Thioxanthine 5 monophosphate  (cytosol_0)
   Genes: CLO1313_RS07780_CDS_1
   KEGG R08240

3. 6-thioxanthine 5'-monophosphate:L-glutamine amido-ligase, EC 6.3.5.2
   H2O + ATP + L Glutamine + 6 Thioxanthine 5 monophosphate → PPi + 3 H plus + L Glutamate + AMP + 6 Thioguanosine monophosphate  (cytosol_0)
   Genes: CLO1313_RS09330_CDS_1
   KEGG R08244